methylerythritol phosphate pathway II in an organism or community that the file does not name
Subsystem of Cecum.out.p_ctg.gfa.seq.fa.len.circular.fa.009 (ParkinsonLab/ChickenGIT_modeling), a genome-scale metabolic model of an organism or community that the file does not name. It holds 3 reactions and 2 genes.

1. 1-Deoxy-D-xylulose-5-phosphate pyruvate-lyase (carboxylating) (rxn03909_c0), EC 2.2.1.7, 4.1.3.37
   H+ + Pyruvate + Glyceraldehyde3-phosphate -> CO2 + 1-deoxy-D-xylulose5-phosphate  (cytosol)
   Genes: Cecum_out_p_ctg_gfa_seq_fa_len_circular__1340624_1342264
   KEGG R05636; MetaNetX MNXR97831

2. (E)-4-hydroxy-3-methylbut-2-en-1-yl-diphosphate:protein-disulfide (rxn06991_c0), EC 1.17.7.1, 1.17.4.3
   2-C-methyl-D-erythritol2-4-cyclodiphosphate + Protein dithiol -> H2O + 1-Hydroxy-2-methyl-2-butenyl 4-diphosphate + Protein disulfide  (cytosol)
   Genes: Cecum_out_p_ctg_gfa_seq_fa_len_circular__211819_210779

3. (E)-4-hydroxy-3-methylbut-2-enyl-diphosphate synthase (rxn26477_c0), EC 1.17.7.3
   2 H+ + 2-C-methyl-D-erythritol2-4-cyclodiphosphate + 2 Reducedferredoxin -> H2O + 1-Hydroxy-2-methyl-2-butenyl 4-diphosphate + 2 Oxidizedferredoxin  (cytosol)
   Genes: Cecum_out_p_ctg_gfa_seq_fa_len_circular__211819_210779